Roseibacterium-elongatum (paromita98/RECONSTRUCTION-OF-GENOME-SCALE-METABOLIC-MODEL): inosine 5'-phosphate degradation
Organism: Roseicyclus elongatus
30 reactions and 5 genes.

1. Adenosine 5'-monophosphate phosphohydrolase (rxn00132_c0), EC 3.1.3.5
   H2O + AMP → Phosphate + Adenosine  (cytosol)
   Genes: NZ_CP004372_1_3491049_3489517
   KEGG R00183; MetaNetX MNXR102037

2. Adenosine:phosphate alpha-D-ribosyltransferase (rxn01138_c0), EC 2.4.2.1
   Phosphate + Adenosine ⇌ Adenine + Ribose 1-phosphate  (cytosol)
   Genes: NZ_CP004372_1_1656373_1657062
   KEGG R01561; MetaNetX MNXR103343

3. Deoxyadenosine:orthophosphate ribosyltransferase (rxn01859_c0), EC 2.4.2.1
   Phosphate + Deoxyadenosine ⇌ Adenine + deoxyribose-1-phosphate  (cytosol)
   Genes: NZ_CP004372_1_1656373_1657062
   KEGG R02557; MetaNetX MNXR103344

4. Deoxyguanosine:orthophosphate ribosyltransferase (rxn01446_c0), EC 2.4.2.2, 2.4.2.4
   Phosphate + Deoxyguanosine ⇌ Guanine + deoxyribose-1-phosphate  (cytosol)
   Genes: NZ_CP004372_1_1656373_1657062 or NZ_CP004372_1_3514472_3513186
   KEGG R01969; MetaNetX MNXR103346

5. guanosine:phosphate alpha-D-ribosyltransferase (rxn01548_c0), EC 2.4.2.1
   Phosphate + Guanosine ⇌ Ribose 1-phosphate + Guanine  (cytosol)
   Genes: NZ_CP004372_1_1656373_1657062
   KEGG R02147; MetaNetX MNXR103345

6. inosine:phosphate alpha-D-ribosyltransferase (rxn01358_c0), EC 2.4.2.1
   Phosphate + Inosine ⇌ Ribose 1-phosphate + HYXN  (cytosol)
   Genes: NZ_CP004372_1_1656373_1657062
   KEGG R01863; MetaNetX MNXR103347

7. hypoxanthine:NAD+ oxidoreductase (rxn01297_c0), EC 1.17.1.4, 1.1.1.204
   H2O + NAD + HYXN ⇌ H+ + NADH + XAN  (cytosol)
   Genes: NZ_CP004372_1_2425904_2428234
   KEGG R01768; MetaNetX MNXR100747

8. xanthine:NAD+ oxidoreductase (rxn01522_c0), EC 1.17.1.4, 1.1.1.204
   H2O + NAD + XAN ⇌ H+ + NADH + Urate  (cytosol)
   Genes: NZ_CP004372_1_2425904_2428234
   KEGG R02103; MetaNetX MNXR105225

9. Deoxyinosine:orthophosphate ribosyltransferase (rxn01985_c0), EC 2.4.2.2, 2.4.2.4
   Phosphate + Deoxyinosine ⇌ HYXN + deoxyribose-1-phosphate  (cytosol)
   Genes: NZ_CP004372_1_1656373_1657062 or NZ_CP004372_1_3514472_3513186
   KEGG R02748; MetaNetX MNXR103348

10. deoxyuridine:orthophosphate 2-deoxy-D-ribosyltransferase (rxn01799_c0), EC 2.4.2.2, 2.4.2.4
   Phosphate + Deoxyuridine ⇌ Uracil + deoxyribose-1-phosphate  (cytosol)
   Genes: NZ_CP004372_1_1656373_1657062 or NZ_CP004372_1_3514472_3513186
   KEGG R02484; MetaNetX MNXR97818

11. purine-nucleoside:phosphate ribosyltransferase (rxn01684_c0), EC 2.4.2.1
   Phosphate + Nebularine ⇌ Ribose 1-phosphate + Purine  (cytosol)
   Genes: NZ_CP004372_1_1656373_1657062
   KEGG R08368; MetaNetX MNXR103350

12. Cytidine-5'-monophosphate phosphohydrolase (rxn00363_c0), EC 3.1.3.5
   H2O + CMP → Phosphate + Cytidine  (cytosol)
   Genes: NZ_CP004372_1_3491049_3489517
   KEGG R00511; MetaNetX MNXR102034

13. Uridine 5'-monophosphate phosphohydrolase (rxn00708_c0), EC 3.1.3.5
   H2O + UMP → Phosphate + Uridine  (cytosol)
   Genes: NZ_CP004372_1_3491049_3489517
   KEGG R00963; MetaNetX MNXR102032

14. Inosine 5'-monophosphate phosphohydrolase (rxn00831_c0), EC 3.1.3.5
   H2O + IMP → Phosphate + Inosine  (cytosol)
   Genes: NZ_CP004372_1_3491049_3489517
   KEGG R01126; MetaNetX MNXR102030

15. IMP:NAD+ oxidoreductase (rxn00834_c0), EC 1.1.1.205, 1.2.1.14
   H2O + NAD + IMP ⇌ H+ + NADH + XMP  (cytosol)
   Genes: NZ_CP004372_1_2906266_2904830
   KEGG R01130; MetaNetX MNXR100830

16. Xanthosine 5'-phosphate phosphohydrolase (rxn01961_c0), EC 3.1.3.5
   H2O + XMP → Phosphate + Xanthosine  (cytosol)
   Genes: NZ_CP004372_1_3491049_3489517
   KEGG R02719; MetaNetX MNXR102029

17. Xanthosine:orthophosphate ribosyltransferase (rxn01649_c0), EC 2.4.2.1
   Phosphate + Xanthosine → Ribose 1-phosphate + XAN  (cytosol)
   Genes: NZ_CP004372_1_1656373_1657062
   KEGG R02297; MetaNetX MNXR103349

18. Guanosine 5'-monophosphate phosphohydrolase (rxn00913_c0), EC 3.1.3.5
   H2O + GMP → Phosphate + Guanosine  (cytosol)
   Genes: NZ_CP004372_1_3491049_3489517
   KEGG R01227; MetaNetX MNXR100381

19. Thymidylate 5'-phosphohydrolase (rxn01145_c0), EC 3.1.3.5
   H2O + dTMP → Phosphate + Thymidine  (cytosol)
   Genes: NZ_CP004372_1_3491049_3489517
   KEGG R01569; MetaNetX MNXR102035

20. 2'-Deoxycytidine 5'-monophosphate phosphohydrolase (rxn01218_c0), EC 3.1.3.5
   H2O + dCMP → Phosphate + Deoxycytidine  (cytosol)
   Genes: NZ_CP004372_1_3491049_3489517
   KEGG R01664; MetaNetX MNXR102033

21. 2'-Deoxyguanosine 5'-monophosphate phosphohydrolase (rxn01445_c0), EC 3.1.3.5
   H2O + dGMP → Phosphate + Deoxyguanosine  (cytosol)
   Genes: NZ_CP004372_1_3491049_3489517
   KEGG R01968; MetaNetX MNXR102038

22. 2'-Deoxyadenosine 5'-monophosphate phosphohydrolase (rxn01507_c0), EC 3.1.3.5
   H2O + dAMP → Phosphate + Deoxyadenosine  (cytosol)
   Genes: NZ_CP004372_1_3491049_3489517
   KEGG R02088; MetaNetX MNXR102036

23. 2'-Deoxyuridine 5'-monophosphate phosphohydrolase (rxn01521_c0), EC 3.1.3.5
   H2O + dUMP → Phosphate + Deoxyuridine  (cytosol)
   Genes: NZ_CP004372_1_3491049_3489517
   KEGG R02102; MetaNetX MNXR102028

24. Nicotinamide ribonucleotide phosphohydrolase (rxn01670_c0), EC 3.1.3.5
   H2O + Nicotinamide ribonucleotide → Phosphate + N-Ribosylnicotinamide  (cytosol)
   Genes: NZ_CP004372_1_3491049_3489517
   KEGG R02323; MetaNetX MNXR101970

25. N-Ribosylnicotinamide:orthophosphate ribosyltransferase (rxn01646_c0), EC 2.4.2.1
   Phosphate + N-Ribosylnicotinamide → H+ + Nicotinamide + Ribose 1-phosphate  (cytosol)
   Genes: NZ_CP004372_1_1656373_1657062
   KEGG R02294; MetaNetX MNXR103048

26. Nicotinate D-ribonucleotide phosphohydrolase (rxn02400_c0), EC 3.1.3.5
   H2O + Nicotinate ribonucleotide → Phosphate + Nicotinate D-ribonucleoside  (cytosol)
   Genes: NZ_CP004372_1_3491049_3489517
   KEGG R03346; MetaNetX MNXR102027

27. Nicotinate D-ribonucleoside:orthophosphate ribosyltransferase (rxn01647_c0), EC 2.4.2.1
   Phosphate + Nicotinate D-ribonucleoside → H+ + Ribose 1-phosphate + Niacin  (cytosol)
   Genes: NZ_CP004372_1_1656373_1657062
   KEGG R02295; MetaNetX MNXR102011

28. 5'-ribonucleotide phosphohydrolase (rxn05050_c0), EC 3.1.3.5
   H2O + 5'-Ribonucleotide → Phosphate + H+ + Ribonucleoside  (cytosol)
   Genes: NZ_CP004372_1_3491049_3489517
   KEGG R07297; MetaNetX MNXR110972

29. 5'-nucleotidase (dIMP) (rxn09010_c0), EC 3.1.3.5
   H2O + dIMP → Phosphate + Deoxyinosine  (cytosol)
   Genes: NZ_CP004372_1_3491049_3489517

30. 6-thioinosine 5'-monophosphate:NAD+ oxidoreductase (rxn11768_c0), EC 1.1.1.205, 1.2.1.14
   H2O + NAD + 6-Thioinosine 5'-monophosphate ⇌ H+ + NADH + 6-Thioxanthine 5'-monophosphate  (cytosol)
   Genes: NZ_CP004372_1_2906266_2904830
   KEGG R08240; MetaNetX MNXR95106

Genes: NZ_CP004372_1_3491049_3489517, NZ_CP004372_1_2906266_2904830, NZ_CP004372_1_1656373_1657062, NZ_CP004372_1_2425904_2428234, NZ_CP004372_1_3514472_3513186